Transport in Sulfurimonas denitrificans DSM 1251
Subsystem of Thiomicrospira denitrificans ATCC 33889 (ModelSEED/ProjectNotebooks), a genome-scale metabolic model of Sulfurimonas denitrificans DSM 1251. It holds 54 reactions and 43 genes.
The model file names no subsystems; reactions are grouped by the subsystem or pathway that their identifiers have in BiGG, VMH, KEGG or MetaCyc, so a group may be only a fragment of its pathway.

reaction | equation | compartment | EC | gene rule | PMID
rxn05166: Cobalt-ABC transport | ATP [cytosol] + H2O [cytosol] + Co2+ [extracellular space] => ADP [cytosol] + Co2+ [cytosol] + H+ [cytosol] + Phosphate [cytosol] | several | - | GAP | -
rxn10537: glycine reversible transport via sodium symport | Na+ [extracellular space] + Glycine [extracellular space] <=> Glycine [cytosol] + Na+ [cytosol] | several | - | peg_238 | -
rxn05175: Spermidine-ABC transport | ATP [cytosol] + H2O [cytosol] + Spermidine [extracellular space] => ADP [cytosol] + H+ [cytosol] + Spermidine [cytosol] + Phosphate [cytosol] | several | 3.6.3.31 | GAP | -
rxn05596: potassium transport out via proton antiport | H+ [extracellular space] + K+ [cytosol] <=> K+ [extracellular space] + H+ [cytosol] | several | 2.A.37.-.- | peg_1808 | -
rxn05145: Orthophosphate-ABC transport | ATP [cytosol] + H2O [cytosol] + Phosphate [extracellular space] <=> ADP [cytosol] + H+ [cytosol] + 2 Phosphate [cytosol] | several | 3.6.3.27, 3.A.1.7.-, 7.3.2.1 | peg_1976 and peg_1974 and peg_1978 | -
rxn05149: Manganese-ABC transport | ATP [cytosol] + H2O [cytosol] + Mn2+ [extracellular space] => ADP [cytosol] + Mn2+ [cytosol] + H+ [cytosol] + Phosphate [cytosol] | several | 3.6.3.35, 3.A.1.15.-, 7.2.2.c | GAP | -
rxn10113: cytochrome oxidase bo3 (ubiquinol-8: 2.5 protons) | 2.5 H+ [cytosol] + 0.5 O2 [cytosol] + Ubiquinol-8 [cytosol] => 2.5 H+ [extracellular space] + H2O [cytosol] + Ubiquinone-8 [cytosol] | several | - | peg_1716 or peg_335 or peg_336 | -
rxn10344: Lead (Pb+2) ABC transporter | ATP [cytosol] + H2O [cytosol] + Pb [cytosol] => ADP [cytosol] + H+ [cytosol] + Pb [extracellular space] + Phosphate [cytosol] | several | - | peg_1854 or peg_417 | -
rxn10343: Mercury (Hg+2) ABC transporter | ATP [cytosol] + H2O [cytosol] + Hg2+ [cytosol] => ADP [cytosol] + Hg2+ [extracellular space] + H+ [cytosol] + Phosphate [cytosol] | several | - | peg_1854 or peg_417 | -
rxn10122: NADH dehydrogenase (ubiquinone-8 & 3.5 protons) | NADH [cytosol] + Ubiquinone-8 [cytosol] + 4.5 H+ [cytosol] <=> 3.5 H+ [extracellular space] + NAD [cytosol] + Ubiquinol-8 [cytosol] | several | 1.6.5.3 | peg_1598 and peg_1763 and peg_1597 and peg_1762 and peg_1602 and peg_1601 and peg_1600 and peg_1765 and peg_1599 and peg_1764 and peg_1759 and peg_1758 and peg_1603 | -
rxn10121: Nitrate reductase (Menaquinol-8) | Menaquinol 8 [cytosol] + 2 H+ [cytosol] + Nitrate [cytosol] <=> 2 H+ [extracellular space] + Menaquinone 8 [cytosol] + H2O [cytosol] + Nitrite [cytosol] | several | - | peg_917 or peg_1689 | -
rxn10120: Nitrate reductase (Ubiquinol-8) | 2 H+ [cytosol] + Nitrate [cytosol] + Ubiquinol-8 [cytosol] <=> 2 H+ [extracellular space] + H2O [cytosol] + Ubiquinone-8 [cytosol] + Nitrite [cytosol] | several | 1.7.99.4 | peg_917 or peg_1689 | -
rxn05195: Fe3+-ABC transport | ATP [cytosol] + H2O [cytosol] + fe3 [extracellular space] => ADP [cytosol] + H+ [cytosol] + fe3 [cytosol] + Phosphate [cytosol] | several | 3.6.3.30, 7.2.2.e | UNIVERSAL | -
rxn10571: magnesium transport via ABC system | ATP [cytosol] + Mg [extracellular space] + H2O [cytosol] => ADP [cytosol] + Mg [cytosol] + H+ [cytosol] + Phosphate [cytosol] | several | 3.6.3.2, 7.2.2.m | UNIVERSAL | -
rxn05206: Potassium uptake | K+ [extracellular space] <=> K+ [cytosol] | several | 1.A.1.-.- | peg_68 | -
rxn05221: Na+:proline symport | Na+ [extracellular space] + L-Proline [extracellular space] <=> Na+ [cytosol] + L-Proline [cytosol] | several | - | peg_664 | -
rxn05466: Ammonia transport via diffusion | NH3 [extracellular space] <=> NH3 [cytosol] | several | - | peg_2004 and peg_2002 | -
rxn05467: CO2 transport via diffusion | CO2 [extracellular space] <=> CO2 [cytosol] | several | - | none (spontaneous) | -
rxn05468: O2 transport via diffusion | O2 [extracellular space] <=> O2 [cytosol] | several | - | none (spontaneous) | -
rxn10806: cytochrome oxidase bd (menaquinol-8: 2 protons) | Menaquinol 8 [cytosol] + 2 H+ [cytosol] + 0.5 O2 [cytosol] => 2 H+ [extracellular space] + Menaquinone 8 [cytosol] + H2O [cytosol] | several | - | peg_1716 or peg_335 or peg_336 | -
rxn05667: Urea transport via facilitate diffusion | Urea [extracellular space] <=> Urea [cytosol] | several | - | none (spontaneous) | -
rxn05651: sulfate transport in via proton symport | Sulfate [extracellular space] + H+ [extracellular space] <=> Sulfate [cytosol] + H+ [cytosol] | several | 2.A.53.-.- | UNIVERSAL | -
rxn10821: Ca ATPase | ATP [cytosol] + 2 Ca2+ [cytosol] + H2O [cytosol] <=> ADP [cytosol] + H+ [extracellular space] + 2 Ca2+ [extracellular space] + Phosphate [cytosol] | several | - | GAP | -
rxn10473: chlorideion transport out via diffusion | Cl- [extracellular space] <=> Cl- [cytosol] | several | - | UNIVERSAL | -
rxn12850: Gly-Phe ABC transporters | ATP [cytosol] + H2O [cytosol] + Gly-Phe [extracellular space] => ADP [cytosol] + Gly-Phe [cytosol] + Phosphate [cytosol] | several | 3.A.1.5.- | peg_54 | -
rxn12851: Gly-Try ABC transporters | ATP [cytosol] + H2O [cytosol] + Gly-Tyr [extracellular space] => ADP [cytosol] + Gly-Tyr [cytosol] + Phosphate [cytosol] | several | 3.A.1.5.- | peg_54 | -
rxn12848: Gly-Cys ABC transporters | ATP [cytosol] + Gly-Cys [extracellular space] + H2O [cytosol] => ADP [cytosol] + Gly-Cys [cytosol] + Phosphate [cytosol] | several | 3.A.1.5.- | peg_54 | -
rxn12849: Gly-Leu ABC transporters | ATP [cytosol] + H2O [cytosol] + Gly-Leu [extracellular space] => ADP [cytosol] + Gly-Leu [cytosol] + Phosphate [cytosol] | several | 3.A.1.5.- | peg_54 | -
rxn10043: cytochrome-c oxidase (H+/e- = 2) | 6 H+ [cytosol] + 2 Cytochrome c2+ [cytosol] + 0.5 O2 [cytosol] <=> 4 H+ [extracellular space] + H2O [cytosol] + 2 Cytochrome c3+ [cytosol] | several | 1.9.3.1 | peg_63 and peg_64 | -
rxn05312: PIt6 | H+ [cytosol] + Phosphate [cytosol] => H+ [extracellular space] + Phosphate [extracellular space] | several | 2.A.20.-.- | peg_1692 | -
rxn05319: H2Ot5 | H2O [cytosol] => H2O [extracellular space] | several | - | none (spontaneous) | -
rxn05313: PIt8 | Phosphate [extracellular space] + 3 Na+ [extracellular space] <=> 3 Na+ [cytosol] + Phosphate [cytosol] | several | 2.A.58.-.- | peg_1353 or peg_404 | -
rxn05555: iron (II) transport via ABC system | ATP [cytosol] + H2O [cytosol] + Fe2+ [extracellular space] => ADP [cytosol] + H+ [cytosol] + Fe2+ [cytosol] + Phosphate [cytosol] | several | - | peg_1389 | -
rxn05516: cadmium transport out via ABC system | ATP [cytosol] + H2O [cytosol] + Cd2+ [cytosol] => ADP [cytosol] + Cd2+ [extracellular space] + H+ [cytosol] + Phosphate [cytosol] | several | 3.6.3.3, 3.6.3.46, 3.A.3.-.- | peg_1854 or peg_417 | -
rxn05517: cadminum transport out via antiport | H+ [extracellular space] + K+ [extracellular space] + Cd2+ [cytosol] <=> Cd2+ [extracellular space] + H+ [cytosol] + K+ [cytosol] | several | - | peg_1313 | -
rxn05540: Dipeptide transport via ABC system (ala-gln) | Ala-Gln [extracellular space] + ATP [cytosol] + H2O [cytosol] => ADP [cytosol] + Ala-Gln [cytosol] + H+ [cytosol] + Phosphate [cytosol] | several | 3.6.3.23, 3.A.1.5.- | peg_54 | -
rxn05541: Dipeptide transport via ABC system (ala-glu) | ATP [cytosol] + H2O [cytosol] + ala-L-glu-L [extracellular space] => ADP [cytosol] + ala-L-glu-L [cytosol] + H+ [cytosol] + Phosphate [cytosol] | several | 3.A.1.5.- | peg_54 | -
rxn05542: Dipeptide transport via ABC system (ala-gly) | L-alanylglycine [extracellular space] + ATP [cytosol] + H2O [cytosol] => ADP [cytosol] + L-alanylglycine [cytosol] + H+ [cytosol] + Phosphate [cytosol] | several | 3.6.3.23, 3.A.1.5.- | peg_54 | -
rxn05543: Dipeptide transport via ABC system (ala-his) | ATP [cytosol] + H2O [cytosol] + Ala-His [extracellular space] => ADP [cytosol] + H+ [cytosol] + Ala-His [cytosol] + Phosphate [cytosol] | several | 3.6.3.23, 3.A.1.5.- | peg_54 | -
rxn05544: Dipeptide transport via ABC system (ala-leu) | ATP [cytosol] + H2O [cytosol] + Ala-Leu [extracellular space] => ADP [cytosol] + H+ [cytosol] + Ala-Leu [cytosol] + Phosphate [cytosol] | several | 3.6.3.23, 3.A.1.5.- | peg_54 | -
rxn05545: Dipeptide transport via ABC system (ala-thr) | ATP [cytosol] + H2O [cytosol] + ala-L-Thr-L [extracellular space] => ADP [cytosol] + H+ [cytosol] + ala-L-Thr-L [cytosol] + Phosphate [cytosol] | several | 3.A.1.5.- | peg_54 | -
rxn05546: Dipeptide transport via ABC system (gly-asn) | ATP [cytosol] + H2O [cytosol] + gly-asn-L [extracellular space] => ADP [cytosol] + gly-asn-L [cytosol] + H+ [cytosol] + Phosphate [cytosol] | several | 3.A.1.5.- | peg_54 | -
rxn05547: Dipeptide transport via ABC system (gly-gln) | ATP [cytosol] + H2O [cytosol] + Gly-Gln [extracellular space] => ADP [cytosol] + Gly-Gln [cytosol] + H+ [cytosol] + Phosphate [cytosol] | several | 3.6.3.23, 3.A.1.5.- | peg_54 | -
rxn05537: Dipeptide transport via ABC system (gly-asp) | ATP [cytosol] + H2O [cytosol] + gly-asp-L [extracellular space] => ADP [cytosol] + H+ [cytosol] + gly-asp-L [cytosol] + Phosphate [cytosol] | several | 3.6.3.23 | peg_54 | -
rxn05538: Dipeptide transport via ABC system (gly-pro-L) | ATP [cytosol] + H2O [cytosol] + gly-pro-L [extracellular space] => ADP [cytosol] + H+ [cytosol] + gly-pro-L [cytosol] + Phosphate [cytosol] | several | 3.A.1.5.- | peg_54 | -
rxn05539: Dipeptide transport via ABC system (cgly) | Cys-Gly [extracellular space] + ATP [cytosol] + H2O [cytosol] => ADP [cytosol] + H+ [cytosol] + Cys-Gly [cytosol] + Phosphate [cytosol] | several | 3.6.3.23, 3.A.1.5.- | peg_54 | -
rxn05533: Dipeptide transport via ABC system (ala-asp) | ATP [cytosol] + H2O [cytosol] + ala-L-asp-L [extracellular space] => ADP [cytosol] + H+ [cytosol] + ala-L-asp-L [cytosol] + Phosphate [cytosol] | several | 3.6.3.23, 3.A.1.5.- | peg_54 | -
rxn05534: Dipeptide transport via ABC system (gly-glu) | ATP [cytosol] + H2O [cytosol] + gly-glu-L [extracellular space] => ADP [cytosol] + H+ [cytosol] + gly-glu-L [cytosol] + Phosphate [cytosol] | several | - | peg_54 | -
rxn05535: Dipeptide transport via ABC system (gly-met) | ATP [cytosol] + H2O [cytosol] + Gly-Met [extracellular space] => ADP [cytosol] + Gly-Met [cytosol] + H+ [cytosol] + Phosphate [cytosol] | several | 3.6.3.23, 3.A.1.5.- | peg_54 | -
rxn05536: Dipeptide transport via ABC system (met-ala) | ATP [cytosol] + H2O [cytosol] + met-L-ala-L [extracellular space] => ADP [cytosol] + met-L-ala-L [cytosol] + H+ [cytosol] + Phosphate [cytosol] | several | 3.A.1.5.- | peg_54 | -
rxn05150: Zinc-ABC transport | ATP [cytosol] + H2O [cytosol] + Zn2+ [extracellular space] => ADP [cytosol] + Zn2+ [cytosol] + H+ [cytosol] + Phosphate [cytosol] | several | 3.A.1.15.-, 7.2.2.s | peg_293 or peg_729 or peg_292 or peg_730 | -
rxn05315: ZN2t4 | H+ [extracellular space] + Zn2+ [cytosol] + K+ [extracellular space] <=> H+ [cytosol] + K+ [cytosol] + Zn2+ [extracellular space] | several | - | peg_1313 | -
rxn10481: Copper transport via ABC system | ATP [cytosol] + H2O [cytosol] + Cu2+ [extracellular space] => ADP [cytosol] + H+ [cytosol] + Cu2+ [cytosol] + Phosphate [cytosol] | several | - | peg_1854 or peg_417 | -
rxn05528: Copper export via ATPase | ATP [cytosol] + H2O [cytosol] + Cu2+ [cytosol] => ADP [cytosol] + Cu2+ [extracellular space] + H+ [cytosol] + Phosphate [cytosol] | several | 3.6.3.-, 3.6.3.4, 3.A.3.-.- | peg_1854 or peg_417 | -

Genes: GAP, peg_238, peg_1808, peg_1976, peg_1974, peg_1978, peg_293, peg_729, peg_292, peg_730, peg_1716, peg_335, peg_336, peg_1854, peg_417, peg_1598, peg_1763, peg_1597, peg_1762, peg_1602, peg_1601, peg_1600, peg_1765, peg_1599, peg_1764, peg_1759, peg_1758, peg_1603, peg_917, peg_1689, UNIVERSAL, peg_68, peg_664, peg_2004, peg_2002, peg_54, peg_63, peg_64, peg_1692, peg_1353, peg_404, peg_1389, peg_1313